BT (cumbof/muODE): streptomycin biosynthesis
Organism: an organism or community that the file does not name
6 reactions and 2 genes.

reaction | equation | compartment | EC | gene rule | PMID
rxn00702_c0: CTP:alpha-D-glucose-1-phosphate cytidylyltransferase | Glucose-1-phosphate + CTP <=> PPi + CDP-glucose | cytosol | 2.7.7.33 | CP092641_1_4084 | -
rxn00704_c0: alpha-D-Glucose 1-phosphate 1,6-phosphomutase | Glucose-1-phosphate <=> D-glucose-6-phosphate | cytosol | 5.4.2.2 | CP092641_1_4283 | -
rxn00778_c0: D-Ribose 1,5-phosphomutase | Ribose 1-phosphate <=> ribose-5-phosphate | cytosol | 5.4.2.2 | CP092641_1_4283 | -
rxn02379_c0: alpha-D-Hexose 1-phosphate 1,6-phosphomutase | alpha-D-Hexose 1-phosphate <=> alpha-D-Hexose 6-phosphate | cytosol | 5.4.2.2 | CP092641_1_4283 | -
rxn12204_c0: alpha-D-glucose 1,6-phosphomutase | Glucose-1-phosphate <=> beta-D-Glucose 6-phosphate | cytosol | 5.4.2.2 | CP092641_1_4283 | -
rxn15115_c0: D-Ribose 1,5-phosphomutase | Ribose 1-phosphate <=> alpha-D-Ribose 5-phosphate | cytosol | 5.4.2.2 | CP092641_1_4283 | -